O-Antigen nucleotide sugar biosynthesis - Salmonella enterica subsp. enterica serovar Cubana
KEGG pathway seec00541
Organism: Salmonella enterica subsp. enterica serovar Cubana (Prokaryotes > Bacteria > Enterobacteria > Salmonella)
Derived from the reference map by orthology, which does not show that the pathway is active here.
Class: Metabolism > Glycan biosynthesis and metabolism

[dTDP-D-Fuc4NAc biosynthesis, Glc-1P => dTDP-D-Fuc4NAc (module M01025, complete in this genome)]
(1) D-Glucose 1-phosphate => dTDP-glucose. dTTP + D-Glucose 1-phosphate <=> Diphosphate + dTDP-glucose (R02328, EC 2.7.7.24). Catalysed by glucose-1-phosphate thymidylyltransferase: CFSAN002050_02500.
(2) dTDP-glucose => dTDP-4-oxo-6-deoxy-D-glucose. dTDP-glucose <=> dTDP-4-oxo-6-deoxy-D-glucose + H2O (R06513, EC 4.2.1.46). Catalysed by dTDP-glucose 4,6-dehydratase: CFSAN002050_02495.
(3) dTDP-4-oxo-6-deoxy-D-glucose => dTDP-4-amino-4,6-dideoxy-D-galactose. dTDP-4-amino-4,6-dideoxy-D-galactose + 2-Oxoglutarate <=> dTDP-4-oxo-6-deoxy-D-glucose + L-Glutamate (R04438, EC 2.6.1.59). Catalysed by dTDP-4-amino-4,6-dideoxygalactose transaminase: CFSAN002050_02510.
(4) dTDP-4-amino-4,6-dideoxy-D-galactose => dTDP-4-acetamido-4,6-dideoxy-alpha-D-galactose. Acetyl-CoA + dTDP-4-amino-4,6-dideoxy-D-galactose <=> CoA + dTDP-4-acetamido-4,6-dideoxy-alpha-D-galactose (R10142, EC 2.3.1.210). Catalysed by dTDP-4-amino-4,6-dideoxy-D-galactose acyltransferase: CFSAN002050_02505.

[GDP-L-Fuc biosynthesis, GDP-Man => GDP-L-Fuc (module M01016, complete in this genome)]
(1) GDP-mannose => GDP-4-dehydro-6-deoxy-D-mannose. GDP-mannose <=> GDP-4-dehydro-6-deoxy-D-mannose + H2O (R00888, EC 4.2.1.47). Catalysed by GDPmannose 4,6-dehydratase: CFSAN002050_17410, CFSAN002050_17480.
(2) GDP-4-dehydro-6-deoxy-D-mannose => GDP-L-fucose. GDP-L-fucose + NADP+ <=> GDP-4-dehydro-6-deoxy-D-mannose + NADPH + H+ (R05692, EC 1.1.1.271). Catalysed by GDP-L-fucose synthase: CFSAN002050_17405, CFSAN002050_17475.

[UDP-ManNAcA biosynthesis, UDP-GlcNAc => UDP-ManNAcA (module M01014, complete in this genome)]
(1) UDP-N-acetyl-alpha-D-glucosamine <=> UDP-N-acetyl-D-mannosamine (R00420, EC 5.1.3.14). Catalysed by UDP-N-acetylglucosamine 2-epimerase (non-hydrolysing): CFSAN002050_02485.
(2) UDP-N-acetyl-D-mannosamine => UDP-N-acetyl-D-mannosaminouronate. UDP-N-acetyl-D-mannosamine + 2 NAD+ + H2O <=> UDP-N-acetyl-D-mannosaminouronate + 2 NADH + 2 H+ (R03317, EC 1.1.1.336). Catalysed by UDP-N-acetyl-D-mannosaminuronic acid dehydrogenase: wecC (CFSAN002050_02490).

[Further reactions]
* UDP-glucose => UDP-glucuronate. UDP-glucose + H2O + 2 NAD+ <=> UDP-glucuronate + 2 NADH + 2 H+ (R00286, EC 1.1.1.22). Catalysed by UDPglucose 6-dehydrogenase: CFSAN002050_17360.
* D-Mannose 1-phosphate <=> GDP-mannose. GTP + D-Mannose 1-phosphate <=> Diphosphate + GDP-mannose (R00885, EC 2.7.7.13). Catalysed by mannose-1-phosphate guanylyltransferase: cpsB (CFSAN002050_17395), cpsB (CFSAN002050_17460).
* D-Glucose 1-phosphate <=> UDP-glucose. UTP + D-Glucose 1-phosphate <=> Diphosphate + UDP-glucose (R00289, EC 2.7.7.9). Catalysed by UTP--glucose-1-phosphate uridylyltransferase: CFSAN002050_17425, CFSAN002050_15225.
* N-Acetyl-alpha-D-glucosamine 1-phosphate => UDP-N-acetyl-alpha-D-glucosamine. UTP + N-Acetyl-alpha-D-glucosamine 1-phosphate <=> Diphosphate + UDP-N-acetyl-alpha-D-glucosamine (R00416, EC 2.7.7.23). Catalysed by bifunctional UDP-N-acetylglucosamine pyrophosphorylase / glucosamine-1-phosphate N-acetyltransferase: glmU (CFSAN002050_02185).

[Other genes on the map]
* CFSAN002050_10435: UDP-galactose-4-epimerase [K01784; EC 5.1.3.2]
* CFSAN002050_17420: UDP-galactose-4-epimerase [K01784; EC 5.1.3.2]
* CFSAN002050_13730: mannose-6-phosphate isomerase [K01809; EC 5.3.1.8]
* CFSAN002050_17455: phosphomannomutase [K01840; EC 5.4.2.8]
* CFSAN002050_17390: phosphomannomutase [K01840; EC 5.4.2.8]

[Modules complete in this genome]
* CMP-KDO biosynthesis, ribulose-5P => CMP-KDO (M00063)
* ADP-LDmanHep biosynthesis, sedoheptulose-7P => ADP-LDmanHep (M00064)
* Und-P-alpha-L-Ara4N biosynthesis, UDP-Glc => UDP-L-Ara4FN => Und-P-alpha-L-Ara4N (M00761)
* GDP-L-Fuc biosynthesis, GDP-Man => GDP-L-Fuc (M01016)
* UDP-ManNAcA biosynthesis, UDP-GlcNAc => UDP-ManNAcA (M01014)
* dTDP-D-Fuc4NAc biosynthesis, Glc-1P => dTDP-D-Fuc4NAc (M01025)
